598 (SBRG/Pseudomonas_putida_GEMs): genome-scale metabolic model of an organism or community that the file does not name
File 598-Final.xml in the GitHub repository SBRG/Pseudomonas_putida_GEMs.

The model has 3089 reactions, 2507 metabolites and 1733 genes. Metabolites by compartment: cytosol 1518, compartment p 487, extracellular space 407, chloroplast 52, mitochondrion 28, endoplasmic reticulum 13, compartment w 2.
The model file names no subsystems; reactions are grouped by the subsystem or pathway that their identifiers have in BiGG, VMH, KEGG or MetaCyc, so a group may be only a fragment of its pathway.

Subsystems (reactions, genes):
- Exchange and demand reactions: 433, 0
- Transport, Inner Membrane: 289, 244
- Transport, Outer Membrane: 165, 36
- Cofactor and Prosthetic Group Biosynthesis: 158, 169
- Transport, Outer Membrane Porin: 157, 24
- Glycerophospholipid metabolism: 145, 24
- Fatty Acid Metabolism: 140, 14
- PHAs Metabolism: 126, 10
- Cell Envelope Biosynthesis: 105, 49
- Alternate Carbon Metabolism: 97, 134
- Nucleotide Salvage Pathway: 91, 65
- Inorganic Ion Transport and Metabolism: 72, 77
- Transport, ABC system: 51, 63
- Transport: 51, 30
- Reactions with no subsystem: 47, 53
- Arginine and proline metabolism: 39, 57
- Membrane Lipid Metabolism: 38, 26
- Iron uptake and metabolism: 36, 27
- Murein Recycling: 34, 18
- Alginate biosynthesis: 31, 11
- Aromatic Compounds Degradation, Toluene Pathway: 25, 17
- Aromatic Compounds Degradation, B Ketoadipate pathway: 23, 35
- Oxidative Phosphorylation: 23, 72
- Purine and Pyrimidine Biosynthesis: 22, 29
- tRNA charging: 21, 22
- Alternate Carbon and Nitrogen source, Amines and Polyamines Metabolism: 21, 22
- Valine, leucine, and isoleucine metabolism: 19, 19
- Tyrosine, Tryptophan, and Phenylalanine Metabolism: 19, 27
- Transport, solvent extrusion: 19, 16
- Histidine metabolism: 18, 22
- Lysine metabolism: 16, 13
- Threonine and Lysine Metabolism: 16, 23
- Methionine Metabolism: 15, 19
- Murein Biosynthesis: 15, 11
- Alternate Carbon and Nitrogen source, Dipeptide Metabolism: 14, 3
- Cell Envelope Biosynthesis, LPS Biosynthesis: 14, 6
- Nitrogen metabolism: 13, 17
- Glycolysis / Gluconeogenesis: 13, 16
- Cysteine Metabolism: 12, 23
- Citric Acid Cycle: 11, 14
- Lipopolysaccharide Biosynthesis / Recycling: 11, 12
- Phenylalanine, tyrosine and tryptophan biosynthesis: 11, 14
- Cell Envelope Biosynthesis, Lipid A Biosynthesis: 11, 8
- Folate Metabolism: 11, 21
- Valine, leucine and isoleucine degradation: 10, 7
- Alanine and Aspartate Metabolism: 10, 13
- Amino Acid Metabolism: 10, 6
- Xenobiotic tolerance: 10, 9
- Pentose phosphate pathway: 10, 14
- Alternate Carbon and Nitrogen source, D Amino acids Metabolism: 9, 4
- Sulfur metabolism: 9, 10
- Porphyrin and chlorophyll metabolism: 9, 10
- Fatty acid biosynthesis: 9, 7
- Glycine and Serine Metabolism: 9, 19
- Cofactor and Prosthetic Group Biosynthesis, Queuosine biosynthesis: 9, 3
- Heavy Metal Tolerance: 8, 7
- Pyruvate metabolism: 7, 15
- Fatty acid activation: 7, 2
- Anaplerotic Reactions: 7, 12
- Cell Envelope Biosynthesis, O antigen Biosynthesis: 7, 9
- Carbohydrates and related molecules: 7, 6
- Cofactor and Prosthetic Group Biosynthesis,  Pyrroloquinoline quinone biosynthesis: 6, 4
- Aromatic Compounds Degradation, Nicotinic acid pathway: 6, 7
- Tyrosine metabolism: 5, 5
- Alternate Carbon, Ascorbate and Aldarate Metabolism: 5, 5
- Methylglyoxal Metabolism: 5, 4
- Vitamins and Cofactor Biosynthesis: 5, 5
- Selenoamino acid metabolism: 5, 5
- Aromatic Compounds Degradation, Phenylacetyl CoA Catabolom: 5, 7
- Glutamate metabolism: 5, 8
- Glyoxylate and dicarboxylate metabolism: 5, 5
- Aliphatic open-chain ketones metabolism: 5, 1
- Butanoate metabolism: 4, 4
- Glycine, serine and threonine metabolism: 4, 5
- Phosphonate and phosphinate metabolism: 4, 5
- Tryptophan metabolism: 4, 5
- Alternate Carbon and Nitrogen source, Nucleotide Metabolism: 4, 4
- Aromatic Compound degradation: 4, 5
- Pyrimidine metabolism: 4, 5
- Aromatic Compounds Degradation, Gallic acid Metabolism: 4, 6
- Starch and sucrose metabolism: 4, 3
- Purine metabolism: 4, 4
- Lipopolysaccharide/O-antigen Biosynthesis: 4, 5
- Propanoate metabolism: 4, 3
- Central Metabolism: 4, 6
- Biosynthesis of steroids: 4, 5
- Alternate Carbon and Nitrogen source, Hydroxy proline metabolism: 3, 3
- Alternate Carbon: 3, 3
- Cell Envelope Biosynthesis, Cellulose Metabolism: 3, 4
- Cofactor and Prosthetic Group Biosynthesis, Porphyrin and Chlorophyll Metabolism: 3, 3
- Glutathione metabolism: 3, 7
- Cofactor and Prosthetic Group Biosynthesis, FeS clusters metabolism: 3, 5
- Amino acids and related molecules: 3, 4
- Transport, periplasmatic: 3, 3
- TCA cycle: 3, 5
- Cofactor and Prosthetic Group Metabolism: 3, 6
- Pyrimidine catabolism: 3, 4
- Valine, leucine and isoleucine biosynthesis: 3, 5
- Transport, extracellular: 3, 0
- Cell Wall/Membrane/Envelope Metabolism: 3, 4
- Alternate Carbon and Nitrogen source, Ectoine Metabolism: 2, 2
- Methionine and cysteine metabolism: 2, 2
- Redox Metabolism: 2, 3
- Biomass and maintenance functions: 2, 1
- ROS Detoxification: 2, 4
- Folate biosynthesis: 2, 3
- Intracellular demand: 2, 0
- Fatty acid synthesis: 2, 3
- Glycolysis: 2, 4
- Glyoxylate Metabolism: 2, 2
- Glycine, serine, alanine, and threonine metabolism: 2, 2
- Nucleotide Metabolism: 2, 3
- Cofactor biosynthesis: Vitamin B12: 2, 3
- Gluconeogenesis: 2, 2
- Respiration: 2, 1
- Inorganic polyphosphates metabolism: 2, 1
- Nucleotides: 2, 4
- Fructose and mannose metabolism: 2, 2
- Glutamate metabolism;Glutathione metabolism: 2, 3
- Energy Metabolism: 2, 2
- Cofactor biosynthesis: Riboflavin biosynthesis: 2, 2
- Carbohydrate Metabolism: 2, 4
- Benzoate degradation: 1, 2
- Cofactor and Prosthetic Group Biosynthesis, Thiamine Metabolism: 1, 0
- beta-Alanine metabolism: 1, 3
- Biotin metabolism: 1, 1
- Other Amino Acid Metabolism: 1, 3
- Fatty Acid Degradation: 1, 2
- Methane metabolism: 1, 5
- Glycogen and sucrose metabolism: 1, 1
- Glycerolipid metabolism: 1, 2
- Terpenoid backbone biosynthesis: 1, 1
- Heme Degradation: 1, 2
- Inositol Metabolism: 1, 1
- Aromatic Compounds Degradation, Homogentisate pathway: 1, 2
- UREA CYCLE: 1, 3
- Glutamate metabolism;Nitrogen metabolism: 1, 1
- Cofactor and Prosthetic Group Biosynthesis, Pantothenate and CoA Biosynthesis: 1, 1
- Purine metabolism (De novo): 1, 1
- Alkaloid biosynthesis II: 1, 1
- Photosynthesis: 1, 2
- Amino acid metabolism: Lysine biosynthesis: 1, 5
- 4 hydroxyphenylacetate catabolism: 1, 1
- Steroid Metabolism: 1, 1
- CoA Catabolism: 1, 1
- VITAMIN A METABOLISM: 1, 2
- Sphingolipid metabolism: 1, 6
- Limonene and pinene degradation: 1, 3
- Hyaluronan metabolism: 1, 1
- Arginine and proline metabolism;Urea cycle and metabolism of amino groups: 1, 1
- Cellulose Metabolism: 1, 1
- Other function: 1, 2
- Nucleotide sugar metabolism: 1, 2
- Energy Production and Conversion: 1, 1
- GlycolysisGluconeogenesis: 1, 1
- Glycine, serine and threonine metabolism;Lysine biosynthesis: 1, 1
- Lipopolysaccharide biosynthesis: 1, 1
- Pantothenate and CoA biosynthesis: 1, 1
- Cofactor biosynthesis: Vitamin B6: 1, 1
- Amino acid metabolism: Phenylalanine, Tyrosine, Tryptophan biosynthesis: 1, 1
- Riboflavin metabolism: 1, 2
- Nucleotides and nucleic acids: 1, 1
- Aminosugars metabolism: 1, 1
- Formaldehyde Metabolism: 1, 1
- Cysteine metabolism;Sulfur metabolism: 1, 4
- Alternate Carbon, Butanediol Metabolism: 1, 4
- Aromatic Acid Breakdown: 1, 1

Biomass reaction Biomass P putida KT2440 aa DNA RNA ATP murein FA ions: 0.000223 10-Formyltetrahydrofolate [cytosol] + 0.000223 [2Fe-2S] iron-sulfur cluster [cytosol] + 0.000223 [4Fe-4S] iron-sulfur cluster [cytosol] + 0.000223 5-Methyltetrahydrofolate [cytosol] + 0.000279 Acetyl-CoA [cytosol] + 0.598267 L-Alanine [cytosol] + 0.000223 S-Adenosyl-L-methionine [cytosol] + 0.354251 L-Arginine [cytosol] + 0.158931 L-Asparagine [cytosol] + 0.284685 L-Aspartate [cytosol] + 46.9189 ATP [cytosol] + 0.000223 Biotinyl 5 AMP [cytosol] + 0.004226 Calcium [cytosol] + 0.000223 Chorismate [cytosol] + 0.004226 Chloride [cytosol] + 0.000167 Coenzyme A [cytosol] + 0.002817 Co2+ [cytosol] + 0.159783 CTP [cytosol] + 0.002817 Copper [cytosol] + 0.055652 L-Cysteine [cytosol] + 0.010804 DATP [cytosol] + 0.01721 DCTP [cytosol] + 0.017423 DGTP [cytosol] + 0.010854 DTTP [cytosol] + 0.000223 Flavin adenine dinucleotide oxidized [cytosol] + 0.00634 Fe2+ [cytosol] + 0.00634 Iron (Fe3+) [cytosol] + 0.251507 L-Glutamine [cytosol] + 0.301809 L-Glutamate [cytosol] + 0.431309 Glycine [cytosol] + 0.210704 GTP [cytosol] + 41.3974 H2O [cytosol] + 0.000223 Heme O [cytosol] + 0.126289 L-Histidine [cytosol] + 0.244551 L-Isoleucine [cytosol] + 0.158509 Potassium [cytosol] + 0.628769 L-Leucine [cytosol] + 3e-06 Lipoate (protein bound) [cytosol] + 0.180336 L-Lysine [cytosol] + 3.1e-05 Malonyl CoA [cytosol] + 0.122008 L-Methionine [cytosol] + 0.007044 Magnesium [cytosol] + 0.000223 5,10-Methylenetetrahydrofolate [cytosol] + 0.002817 Molybdate [cytosol] + 0.012699 Two disacharide linked murein units, pentapeptide crosslinked tetrapeptide (A2pm->D-ala) (middle of chain) [compartment p] + 0.003522 Sodium [cytosol] + 0.001786 Nicotinamide adenine dinucleotide [cytosol] + 4.4e-05 Nicotinamide adenine dinucleotide - reduced [cytosol] + 0.000111 Nicotinamide adenine dinucleotide phosphate [cytosol] + 0.000335 Nicotinamide adenine dinucleotide phosphate - reduced [cytosol] + 0.010567 Ammonium [cytosol] + 0.002817 Nickel [cytosol] + 0.00858 Phosphatidylethanolamine (dihexadecanoyl, n-C16:0) [cytosol] + 0.042623 Phosphatidylethanolamine (dihexadec-9enoyl, n-C16:1) [cytosol] + 0.002855 Phosphatidylethanolamine (dioctadecanoyl, n-C18:0) [cytosol] + 0.019426 Phosphatidylethanolamine (dioctadec-11-enoyl, n-C18:1) [cytosol] + 0.004743 Phosphatidylglycerol (dihexadecanoyl, n-C16:0) [cytosol] + 0.023561 Phosphatidylglycerol (dihexadec-9-enoyl, n-C16:1) [cytosol] + 0.001578 Phosphatidylglycerol (dioctadecanoyl, n-C18:0) [cytosol] + 0.010738 Phosphatidylglycerol (dioctadec-11-enoyl, n-C18:1) [cytosol] + 0.191038 L-Phenylalanine [cytosol] + 0.000223 Protoheme [cytosol] + 0.011635 Phospho 6 heptosyl 1 3 ethanolaminephosphate 2 phospho 4 heptosyl 1 5 kdo2 lipidA [cytosol] + 0.26328 L-Proline [cytosol] + 0.03327 Putrescine [cytosol] + 0.000223 Pyridoxal 5'-phosphate [cytosol] + 0.000223 Ubiquinol-8 [cytosol] + 0.000223 Riboflavin [cytosol] + 0.301274 L-Serine [cytosol] + 0.000223 Siroheme [cytosol] + 0.003522 Sulfate [cytosol] + 9.8e-05 Succinyl-CoA [cytosol] + 0.000223 5,6,7,8-Tetrahydrofolate [cytosol] + 0.256324 L-Threonine [cytosol] + 0.077592 L-Tryptophan [cytosol] + 0.135921 L-Tyrosine [cytosol] + 5.5e-05 Undecaprenyl diphosphate [cytosol] + 0.143215 UTP [cytosol] + 0.389034 L-Valine [cytosol] + 0.002817 Zinc [cytosol] => 46.7502 ADP [cytosol] + 46.7502 H+ [cytosol] + 46.7467 Phosphate [cytosol] + 0.73868 Diphosphate [cytosol]

Biomass reaction Biomass P putida KT2440 aa DNA RNA ATP murein FA ions soluble: 0.000223 10-Formyltetrahydrofolate [cytosol] + 0.000223 [2Fe-2S] iron-sulfur cluster [cytosol] + 0.000223 [4Fe-4S] iron-sulfur cluster [cytosol] + 0.000223 5-Methyltetrahydrofolate [cytosol] + 0.000279 Acetyl-CoA [cytosol] + 0.000223 Adenosylcobalamin [cytosol] + 0.598267 L-Alanine [cytosol] + 0.000223 S-Adenosyl-L-methionine [cytosol] + 0.354251 L-Arginine [cytosol] + 0.158931 L-Asparagine [cytosol] + 0.284685 L-Aspartate [cytosol] + 46.9189 ATP [cytosol] + 0.000223 Bis-molybdopterin guanine dinucleotide [cytosol] + 0.000223 Biotinyl 5 AMP [cytosol] + 0.004226 Calcium [cytosol] + 0.000223 Chorismate [cytosol] + 0.004226 Chloride [cytosol] + 1.8e-05 Cardiolipin (tetratetradecanoyl, n-C14:0) [compartment p] + 0.000578 Cardiolipin (tetrahexadecanoyl, n-C16:0) [compartment p] + 0.002873 Cardiolipin (tetrahexadec-9-enoyl, n-C16:1) [compartment p] + 0.000192 Cardiolipin (tetraoctadecanoyl, n-C18:0) [compartment p] + 0.001309 Cardiolipin (tetraoctadec-11-enoyl, n-C18:1) [compartment p] + 0.000167 Coenzyme A [cytosol] + 0.002817 Co2+ [cytosol] + 0.00041 Cyclopropane phosphatidylethanolamine (dihexadec-9,10-cyclo-anoyl, n-C16:0 cyclo) [cytosol] + 0.000226 Cyclopropane phosphatidylglycerol (dihexadec-9,10-cyclo-anoyl, n-C16:0 cyclo) [cytosol] + 0.159783 CTP [cytosol] + 0.002817 Copper [cytosol] + 0.055652 L-Cysteine [cytosol] + 0.010804 DATP [cytosol] + 0.01721 DCTP [cytosol] + 0.017423 DGTP [cytosol] + 0.010854 DTTP [cytosol] + 0.000223 Flavin adenine dinucleotide oxidized [cytosol] + 0.00634 Fe2+ [cytosol] + 0.00634 Iron (Fe3+) [cytosol] + 0.251507 L-Glutamine [cytosol] + 0.301809 L-Glutamate [cytosol] + 0.431309 Glycine [cytosol] + 0.000223 Reduced glutathione [cytosol] + 0.210704 GTP [cytosol] + 41.3974 H2O [cytosol] + 0.000223 Heme O [cytosol] + 0.126289 L-Histidine [cytosol] + 0.244551 L-Isoleucine [cytosol] + 0.158509 Potassium [cytosol] + 0.628769 L-Leucine [cytosol] + 0.000223 Lipoate (protein bound) [cytosol] + 0.008696 Lipopolysacharide LPS from P putida KT2440 [extracellular space] + 0.180336 L-Lysine [cytosol] + 3.1e-05 Malonyl CoA [cytosol] + 0.122008 L-Methionine [cytosol] + 0.007044 Magnesium [cytosol] + 0.000223 5,10-Methylenetetrahydrofolate [cytosol] + 0.002817 Manganese [cytosol] + 0.002817 Molybdate [cytosol] + 0.000223 Molybdopterin guanine dinucleotide [cytosol] + 0.001979 Two linked disacharide tripeptide murein units (uncrosslinked, middle of chain) [compartment p] + 0.000326 Two disacharide linked murein units, tripeptide crosslinked tetrapeptide (A2pm->D-ala) (middle of chain) [compartment p] + 0.007917 Two linked disacharide tetrapeptide murein units (uncrosslinked, middle of chain) [compartment p] + 0.002941 Two disacharide linked murein units, tetrapeptide corsslinked tetrapeptide (A2pm->D-ala) (middle of chain) [compartment p] + 6.6e-05 Three disacharide linked murein units (tetrapeptide crosslinked tetrapeptide (A2pm->D-ala) & tetrapeptide corsslinked tetrapeptide (A2pm->D-ala)) (middle of chain) [compartment p] + 0.003522 Sodium [cytosol] + 0.001786 Nicotinamide adenine dinucleotide [cytosol] + 4.4e-05 Nicotinamide adenine dinucleotide - reduced [cytosol] + 0.000111 Nicotinamide adenine dinucleotide phosphate [cytosol] + 0.000335 Nicotinamide adenine dinucleotide phosphate - reduced [cytosol] + 0.010567 Ammonium [cytosol] + 0.002817 Nickel [cytosol] + 0.000251 Phosphatidylethanolamine (ditetradecanoyl, n-C14:0) [cytosol] + 0.007882 Phosphatidylethanolamine (dihexadecanoyl, n-C16:0) [cytosol] + 0.039155 Phosphatidylethanolamine (dihexadec-9enoyl, n-C16:1) [cytosol] + 0.002622 Phosphatidylethanolamine (dioctadecanoyl, n-C18:0) [cytosol] + 0.017845 Phosphatidylethanolamine (dioctadec-11-enoyl, n-C18:1) [cytosol] + 0.000138 Phosphatidylglycerol (ditetradecanoyl, n-C14:0) [cytosol] + 0.004354 Phosphatidylglycerol (dihexadecanoyl, n-C16:0) [cytosol] + 0.021632 Phosphatidylglycerol (dihexadec-9-enoyl, n-C16:1) [cytosol] + 0.001449 Phosphatidylglycerol (dioctadecanoyl, n-C18:0) [cytosol] + 0.009859 Phosphatidylglycerol (dioctadec-11-enoyl, n-C18:1) [cytosol] + 0.191038 L-Phenylalanine [cytosol] + 0.000223 Protoheme [cytosol] + 0.000223 Reduced pyrroloquinoline-quinone [cytosol] + 0.26328 L-Proline [cytosol] + 0.03327 Putrescine [cytosol] + 0.000223 Pyridoxal 5'-phosphate [cytosol] + 0.000223 Pyoverdine P putida specific [extracellular space] + 0.000223 Ubiquinol-8 [cytosol] + 0.000223 Riboflavin [cytosol] + 0.301274 L-Serine [cytosol] + 0.000223 Siroheme [cytosol] + 0.003522 Sulfate [cytosol] + 9.8e-05 Succinyl-CoA [cytosol] + 0.000223 5,6,7,8-Tetrahydrofolate [cytosol] + 0.000223 Tetrahydromonapterin [cytosol] + 0.000223 Thiamine diphosphate [cytosol] + 0.256324 L-Threonine [cytosol] + 0.077592 L-Tryptophan [cytosol] + 0.135921 L-Tyrosine [cytosol] + 5.5e-05 Undecaprenyl diphosphate [cytosol] + 0.143215 UTP [cytosol] + 0.389034 L-Valine [cytosol] + 0.002817 Zinc [cytosol] => 46.7502 ADP [cytosol] + 46.7502 H+ [cytosol] + 46.7467 Phosphate [cytosol] + 0.73868 Diphosphate [cytosol]